One subsystem of E. coli iJR904 (bioasp/meneco-pp), a genome-scale metabolic model of an organism or community that the file does not name: 15 reactions.
The model file names no subsystems; reactions are grouped by the subsystem or pathway that their identifiers have in BiGG, VMH, KEGG or MetaCyc, so a group may be only a fragment of its pathway.

reaction | equation | compartment | EC | gene rule | PMID
4-(2-Aminoethyl)-1,2-benzenediol:oxygen oxidoreductase(deaminating)(flavin-containing) | Dopamine + H2O + O2 -> Hydrogen peroxide + 3,4-Dihydroxyphenylacetaldehyde + Ammonium | periplasm | 1.4.3.21, 1.4.3.4, 1.4.9.2 | - | -
Allantoinase | Allantoin + H2O -> H+ + Allantoate | cytosol | 3.5.2.5 | - | -
Carbamate kinase | ATP C10H12N5O13P3 + CO2 + Ammonium <-> ADP C10H12N5O10P2 + 2 H+ + Carbamoyl phosphate | cytosol | 2.7.2.2 | - | -
Cyanate aminohydrolase | Cyanate + 3 H+ + Bicarbonate -> 2 CO2 + Ammonium | cytosol | 4.2.1.104 | - | -
NADH:flavorubredoxin oxidoreductase | H+ + NADH + 2 Nitric oxide -> H2O + NAD+ + Nitrous oxide | cytosol | 1.7.1.14 | - | -
Nitrate reductase (Ubiquinol-8) | Nitrate [periplasm] + Ubiquinol-8 [cytosol] -> Nitrite [periplasm] + Ubiquinone-8 [cytosol] + H2O [periplasm] | several | - | - | -
Nitrite Reductase (Ubiquinole-8, periplasm) | 2 H+ [periplasm] + Nitrite [periplasm] + 3 Ubiquinol-8 [cytosol] -> Ammonium [periplasm] + 3 Ubiquinone-8 [cytosol] + 2 H2O [periplasm] | several | - | - | -
Nitrite Reductase (Menaquinole-8, periplasm) | 2 H+ [periplasm] + 3 Menaquinol 8 [cytosol] + Nitrite [periplasm] -> 3 Menaquinone 8 [cytosol] + Ammonium [periplasm] + 2 H2O [periplasm] | several | - | - | -
Nitrate reductase (Menaquinol-8) (periplasm) | Menaquinol 8 [cytosol] + Nitrate [periplasm] -> Menaquinone 8 [cytosol] + Nitrite [periplasm] + H2O [periplasm] | several | 1.7.99.4 | - | -
Nitric oxide dioxygenase | NADH + 2 Nitric oxide + 2 O2 -> H+ + 2 Nitrate + NAD+ | cytosol | 1.14.12.17 | - | -
Nitric oxide dioxygenase | NADPH + 2 Nitric oxide + 2 O2 -> NADP+ + H+ + 2 Nitrate | cytosol | 1.14.12.17 | - | -
Oxamate transcarbamoylase | Oxalureate + Phosphate -> Carbamoyl phosphate + Oxamate | cytosol | 2.1.3.5 | - | -
Phenethylamine oxidase | H2O + O2 + Phenethylamine -> Phenylacetaldehyde + Hydrogen peroxide + Ammonium | periplasm | 1.4.3.21, 1.4.3.22, 1.4.3.4 | - | -
Tyramine:oxygen oxidoreductase(deaminating)(flavin-containing) (periplasm) | H2O + O2 + Tyramine -> 4-Hydroxyphenylacetaldehyde + Hydrogen peroxide + Ammonium | periplasm | 1.4.3.21, 1.4.3.22, 1.4.3.4 | - | -
Ureidoglycolate hydrolase | H2O + 2 H+ + (-)-Ureidoglycolate -> CO2 + 2 Ammonium + Glyoxylate | cytosol | 3.5.1.116, 3.5.3.19 | - | -

Subsystem: Nitrogen metabolism